Model Exported from COBRA Toolbox (emilpaulitz/PCM): Plastoquinone biosynthesis
Organism: Arabidopsis thaliana
18 reactions and 11 genes.

- alpha-Ketoglutarate, 2-Oxoglutarate + H+, proton + L-Tyrosine + 0.00417876 prot_P0DI07 => Glutamate + 3-(4-Hydroxyphenyl)pyruvate in the chloroplast. L-tyrosine:2-oxoglutarate aminotransferase (EC 2.6.1.1, 2.6.1.9), encoded by HISN6B [At1g71920].
- Glutamate + 3-(4-Hydroxyphenyl)pyruvate + 0.0225682 prot_P0DI07 => alpha-Ketoglutarate, 2-Oxoglutarate + H+, proton + L-Tyrosine in the chloroplast. L-tyrosine:2-oxoglutarate aminotransferase (reversible) (EC 2.6.1.1, 2.6.1.9), encoded by HISN6B [At1g71920].
- alpha-Ketoglutarate, 2-Oxoglutarate + H+, proton + L-Tyrosine + 0.00456989 prot_Q9SIE1 => Glutamate + 3-(4-Hydroxyphenyl)pyruvate in the chloroplast. L-tyrosine:2-oxoglutarate aminotransferase (EC 2.6.1.1, 2.6.1.9), encoded by AAT [At2g22250].
- Glutamate + 3-(4-Hydroxyphenyl)pyruvate + 0.0246806 prot_Q9SIE1 => alpha-Ketoglutarate, 2-Oxoglutarate + H+, proton + L-Tyrosine in the chloroplast. L-tyrosine:2-oxoglutarate aminotransferase (reversible) (EC 2.6.1.1, 2.6.1.9), encoded by AAT [At2g22250].
- alpha-Ketoglutarate, 2-Oxoglutarate + H+, proton + L-Tyrosine + 0.00446514 prot_P46248 => Glutamate + 3-(4-Hydroxyphenyl)pyruvate in the chloroplast. L-tyrosine:2-oxoglutarate aminotransferase (EC 2.6.1.1, 2.6.1.9), encoded by ASP5 [At4g31990].
- Glutamate + 3-(4-Hydroxyphenyl)pyruvate + 0.0241149 prot_P46248 => alpha-Ketoglutarate, 2-Oxoglutarate + H+, proton + L-Tyrosine in the chloroplast. L-tyrosine:2-oxoglutarate aminotransferase (reversible) (EC 2.6.1.1, 2.6.1.9), encoded by ASP5 [At4g31990].
- alpha-Ketoglutarate, 2-Oxoglutarate + H+, proton + L-Tyrosine + 0.00417876 prot_B9DHD3 => Glutamate + 3-(4-Hydroxyphenyl)pyruvate in the chloroplast. L-tyrosine:2-oxoglutarate aminotransferase (EC 2.6.1.1, 2.6.1.9), encoded by HPA1 [At5g10330].
- Glutamate + 3-(4-Hydroxyphenyl)pyruvate + 0.0225682 prot_B9DHD3 => alpha-Ketoglutarate, 2-Oxoglutarate + H+, proton + L-Tyrosine in the chloroplast. L-tyrosine:2-oxoglutarate aminotransferase (reversible) (EC 2.6.1.1, 2.6.1.9), encoded by HPA1 [At5g10330].
- alpha-Ketoglutarate, 2-Oxoglutarate + H+, proton + L-Tyrosine + 0.00438656 prot_P46644 => Glutamate + 3-(4-Hydroxyphenyl)pyruvate in the chloroplast. L-tyrosine:2-oxoglutarate aminotransferase (EC 2.6.1.1, 2.6.1.9), encoded by ASP3 [At5g11520].
- Glutamate + 3-(4-Hydroxyphenyl)pyruvate + 0.0236905 prot_P46644 => alpha-Ketoglutarate, 2-Oxoglutarate + H+, proton + L-Tyrosine in the chloroplast. L-tyrosine:2-oxoglutarate aminotransferase (reversible) (EC 2.6.1.1, 2.6.1.9), encoded by ASP3 [At5g11520].
- alpha-Ketoglutarate, 2-Oxoglutarate + H+, proton + L-Tyrosine + 0.00396658 prot_P46645 => Glutamate + 3-(4-Hydroxyphenyl)pyruvate in the chloroplast. L-tyrosine:2-oxoglutarate aminotransferase (EC 2.6.1.1, 2.6.1.9), encoded by ASP2 [At5g19550].
- Glutamate + 3-(4-Hydroxyphenyl)pyruvate + 0.0214223 prot_P46645 => alpha-Ketoglutarate, 2-Oxoglutarate + H+, proton + L-Tyrosine in the chloroplast. L-tyrosine:2-oxoglutarate aminotransferase (reversible) (EC 2.6.1.1, 2.6.1.9), encoded by ASP2 [At5g19550].
- Diphosphate, Pyrophosphate + 3 H+, proton + 2-Methyl-6-solanyl-1,4-benzoquinol + CO2, carbon dioxide + 38.1419 prot_Q1ACB3 => Homogentisate + all-trans-Nonaprenyl diphosphate in the chloroplast. all-trans-nonaprenyl-diphosphate:homogentisate nonaprenyltransferase (decarboxylating); 2.5.1.117 (reversible), encoded by HST [At3g11945].
- Homogentisate + all-trans-Nonaprenyl diphosphate + 2.91902 prot_Q1ACB3 => Diphosphate, Pyrophosphate + 3 H+, proton + 2-Methyl-6-solanyl-1,4-benzoquinol + CO2, carbon dioxide in the chloroplast. all-trans-nonaprenyl-diphosphate:homogentisate nonaprenyltransferase (decarboxylating); 2.5.1.117, encoded by HST [At3g11945].
- 3 H+, proton + 5 [PR0101] Isopentenyl_diphosphate + Geranylgeranyl_diphosphate + 0.430649 prot_Q76FS5 => 5 Diphosphate, Pyrophosphate + all-trans-Nonaprenyl diphosphate in the chloroplast. geranylgeranyl-diphosphate:isopentenyl-diphosphate transtransferase (adding 5 isopentenyl units; 2.5.1.85, encoded by SPS2 [At1g17050].
- 3 H+, proton + 5 [PR0101] Isopentenyl_diphosphate + Geranylgeranyl_diphosphate + 0.4159 prot_Q8S948 => 5 Diphosphate, Pyrophosphate + all-trans-Nonaprenyl diphosphate in the chloroplast. geranylgeranyl-diphosphate:isopentenyl-diphosphate transtransferase (adding 5 isopentenyl units; 2.5.1.85, encoded by SPS1 [At1g78510].
- 2-Methyl-6-solanyl-1,4-benzoquinol + S-Adenosylmethionine + 0.150496 prot_Q9LY74 => H+, proton + Plastoquinol-9 + Adenosylhomocysteine in the chloroplast. S-adenosyl-L-methionine:2-methyl-6-solanyl-1,4-benzoquinol C3-methyltransferase (EC 2.1.1.295), encoded by APG1 [At3g63410].
- O2, oxygen + 3-(4-Hydroxyphenyl)pyruvate + 7.53333 prot_P93836 => Homogentisate + CO2, carbon dioxide in the chloroplast. 4-hydroxyphenylpyruvate:oxygen oxidoreductase (hydroxylating,decarboxylating); 1.13.11.27, encoded by PDS1 [At1g06570].

Genes: HISN6B, AAT, ASP5, HPA1, ASP3, ASP2, PDS1, HST, SPS2, SPS1, APG1